A KEGG organism pathway
Organism: Haloarcula sp. CBA1115 (Prokaryotes > Archaea > Methanobacteriota > Haloarcula)
Derived from the reference map by orthology, which does not show that the pathway is active here.

Reactions
  di-trans,poly-cis-Undecaprenyl diphosphate => di-trans,poly-cis-Undecaprenyl phosphate. di-trans,poly-cis-Undecaprenyl diphosphate + H2O <=> di-trans,poly-cis-Undecaprenyl phosphate + Orthophosphate (R05627, EC 3.6.1.27). Catalysed by undecaprenyl-diphosphatase: SG26_10245.

This pathway is Teichoic acid biosynthesis - Haloarcula sp. CBA1115.
KEGG pathway hab00552
Class: Metabolism > Glycan biosynthesis and metabolism
